Purine metabolism in Streptomyces vietnamensis
Subsystem of KBase model GCF_000830005.1, a genome-scale metabolic model of Streptomyces vietnamensis. It holds 66 reactions and 82 genes.
The model file names no subsystems; reactions are grouped by the subsystem or pathway that their identifiers have in BiGG, VMH, KEGG or MetaCyc, so a group may be only a fragment of its pathway.

1. guanosine-3',5'-bis(diphosphate) 3'-diphosphohydrolase (rxn00242_c0), EC 3.1.7.2
   H2O + Guanosine 3',5'-bis(diphosphate) -> PPi + GDP  (cytosol)
   Genes: SVTN_RS32765

2. ATP:AMP phosphotransferase (rxn00097_c0), EC 2.7.4.3
   ATP + AMP + H+ <-> 2 ADP  (cytosol)
   Genes: SVTN_RS22935

3. 1-(5-Phospho-D-ribosyl)-5-amino-4-imidazolecarboxylate carboxy-lyase (rxn02938_c0), EC 4.1.1.21
   H+ + 5'-Phosphoribosyl-4-carboxy-5-aminoimidazole -> CO2 + AIR  (cytosol)
   Genes: (SVTN_RS14905 and SVTN_RS14910) or SVTN_RS14910 or SVTN_RS14905

4. 2-(Formamido)-N1-(5-phosphoribosyl)acetamidine cyclo-ligase (ADP-forming) (rxn02937_c0), EC 6.3.3.1
   ATP + 5'-Phosphoribosylformylglycinamidine <-> ADP + Phosphate + H+ + AIR  (cytosol)
   Genes: SVTN_RS20020

5. Allantoate amidinohydrolase (rxn01746_c0), EC 3.5.3.4
   H2O + Allantoate <-> Urea + Ureidoglycolate  (cytosol)
   Genes: SVTN_RS13105 and SVTN_RS30420

6. Urea amidohydrolase (rxn00101_c0), EC 3.5.1.5
   H2O + 2 H+ + Urea -> CO2 + 2 NH3  (cytosol)
   Genes: (SVTN_RS34535 and SVTN_RS26770 and SVTN_RS05580 and SVTN_RS26765 and SVTN_RS34530 and SVTN_RS05575 and SVTN_RS05570) or (SVTN_RS05560 and SVTN_RS05555 and SVTN_RS05565)

7. rxn04457 (rxn04457_c0)
   5-Hydroxy-2-oxo-4-ureido-2,5-dihydro-1H-imidazole-5-carboxylate -> CO2 + (R)-Allantoin  (cytosol)

8. 5-phosphoribosylamine:diphosphate phospho-alpha-D-ribosyltransferase (glutamate-amidating) (rxn00790_c0), EC 2.4.2.14
   H2O + L-Glutamine + PRPP -> PPi + L-Glutamate + H+ + 5-Phosphoribosylamine  (cytosol)
   Genes: SVTN_RS20015

9. 5-Phospho-D-ribosylamine:glycine ligase (ADP-forming) (rxn02895_c0), EC 6.3.4.13
   ATP + Glycine + 5-Phosphoribosylamine -> ADP + Phosphate + H+ + GAR  (cytosol)
   Genes: SVTN_RS19925

10. 10-Formyltetrahydrofolate:5'-phosphoribosylglycinamide formyltransferase (rxn03004_c0), EC 2.1.2.2
   10-Formyltetrahydrofolate + GAR <-> H+ + Tetrahydrofolate + N-Formyl-GAR  (cytosol)
   Genes: SVTN_RS23370

11. 10-Formyltetrahydrofolate:5'-phosphoribosyl-5-amino-4-imidazolecarboxamide formyltransferase (rxn03137_c0), EC 2.1.2.3
   10-Formyltetrahydrofolate + AICAR <-> Tetrahydrofolate + FAICAR  (cytosol)
   Genes: SVTN_RS23375

12. IMP 1,2-hydrolase (decyclizing) (rxn00832_c0), EC 2.1.2.3, 3.5.4.10
   H2O + IMP <-> FAICAR  (cytosol)
   Genes: SVTN_RS23375

13. 5'-Phosphoribosylformylglycinamide:L-glutamine amido-ligase (ADP-forming) (rxn03084_c0), EC 6.3.5.3
   H2O + ATP + L-Glutamine + N-Formyl-GAR -> ADP + Phosphate + L-Glutamate + H+ + 5'-Phosphoribosylformylglycinamidine  (cytosol)
   Genes: SVTN_RS19990 and SVTN_RS19995 and SVTN_RS19985

14. ATP:GDP phosphotransferase (rxn00237_c0), EC 2.7.4.6
   ATP + GDP <-> ADP + GTP  (cytosol)
   Genes: SVTN_RS12930

15. Adenosine 5'-monophosphate phosphohydrolase (rxn00132_c0), EC 3.1.3.5
   H2O + AMP -> Phosphate + Adenosine  (cytosol)
   Genes: SVTN_RS20425 and SVTN_RS28510

16. Adenosine ribohydrolase (rxn00927_c0), EC 3.2.2.1, 3.2.2.7, 3.2.2.8
   H2O + Adenosine <-> D-Ribose + Adenine  (cytosol)
   Genes: SVTN_RS35710

17. Xanthosine ribohydrolase (rxn01545_c0), EC 3.2.2.1, 3.2.2.8
   H2O + Xanthosine <-> D-Ribose + XAN  (cytosol)
   Genes: SVTN_RS35710

18. Inosine ribohydrolase (rxn01299_c0), EC 3.2.2.1, 3.2.2.2, 3.2.2.8
   H2O + Inosine <-> D-Ribose + HYXN  (cytosol)
   Genes: SVTN_RS35710

19. Guanosine ribohydrolase (rxn01226_c0), EC 3.2.2.1, 3.2.2.8
   H2O + Guanosine <-> D-Ribose + Guanine  (cytosol)
   Genes: SVTN_RS35710

20. guanosine:phosphate alpha-D-ribosyltransferase (rxn01548_c0), EC 2.4.2.1, 2.4.2.15
   Phosphate + Guanosine <-> Guanine + Ribose 1-phosphate  (cytosol)
   Genes: SVTN_RS23830

21. GMP:diphosphate 5-phospho-alpha-D-ribosyltransferase (rxn00915_c0), EC 2.4.2.22, 2.4.2.7, 2.4.2.8
   PRPP + Guanine -> PPi + H+ + GMP  (cytosol)
   Genes: SVTN_RS16945 or SVTN_RS17820

22. Guanosine 5'-monophosphate phosphohydrolase (rxn00913_c0), EC 3.1.3.5
   H2O + GMP -> Phosphate + Guanosine  (cytosol)
   Genes: SVTN_RS20425 and SVTN_RS28510

23. ATP:GMP phosphotransferase (rxn00239_c0), EC 2.7.4.8
   ATP + H+ + GMP <-> ADP + GDP  (cytosol)
   Genes: SVTN_RS06750

24. Deoxyguanosine:orthophosphate ribosyltransferase (rxn01446_c0), EC 2.4.2.1, 2.4.2.4
   Phosphate + Deoxyguanosine <-> Guanine + deoxyribose-1-phosphate  (cytosol)
   Genes: SVTN_RS23830

25. Guanine aminohydrolase (rxn01225_c0), EC 3.5.4.3
   H2O + H+ + Guanine -> NH3 + XAN  (cytosol)
   Genes: SVTN_RS30300

26. hypoxanthine:NAD+ oxidoreductase (rxn01297_c0), EC 1.17.1.4
   H2O + NAD + HYXN <-> NADH + H+ + XAN  (cytosol)
   Genes: SVTN_RS00290 or (SVTN_RS29755 and SVTN_RS14465 and SVTN_RS34445 and SVTN_RS35645) or (SVTN_RS35650 and SVTN_RS14475 and SVTN_RS29745 and SVTN_RS34450) or (SVTN_RS35650 and SVTN_RS34445 and SVTN_RS29750 and SVTN_RS14470)

27. xanthine:NAD+ oxidoreductase (rxn01522_c0), EC 1.1.1.204, 1.17.1.4
   H2O + NAD + XAN -> NADH + H+ + Urate  (cytosol)
   Genes: SVTN_RS00290 or (SVTN_RS29755 and SVTN_RS34445 and SVTN_RS14470 and SVTN_RS29745 and SVTN_RS34450 and SVTN_RS14475 and SVTN_RS35645 and SVTN_RS29750 and SVTN_RS35650 and SVTN_RS14465)

28. Urate:oxygen oxidoreductase (rxn01523_c0), EC 1.7.3.3
   H2O + O2 + Urate <-> H2O2 + 5-Hydroxyisourate  (cytosol)
   Genes: SVTN_RS23575

29. XMP:pyrophosphate phosphoribosyltransferase (rxn01544_c0), EC 2.4.2.22, 2.4.2.8
   PRPP + XAN -> PPi + H+ + XMP  (cytosol)
   Genes: SVTN_RS16945 or SVTN_RS17820

30. Xanthosine 5'-phosphate phosphohydrolase (rxn01961_c0), EC 3.1.3.5
   H2O + XMP -> Phosphate + Xanthosine  (cytosol)
   Genes: SVTN_RS20425 and SVTN_RS28510

31. Xanthosine:orthophosphate ribosyltransferase (rxn01649_c0), EC 2.4.2.-, 2.4.2.1
   Phosphate + Xanthosine <-> XAN + Ribose 1-phosphate  (cytosol)
   Genes: SVTN_RS23830

32. inosine:phosphate alpha-D-ribosyltransferase (rxn01358_c0), EC 2.4.2.1, 2.4.2.15
   Phosphate + Inosine <-> HYXN + Ribose 1-phosphate  (cytosol)
   Genes: SVTN_RS23830

33. IMP:diphosphate phospho-D-ribosyltransferase (rxn00836_c0), EC 2.4.2.8
   PRPP + HYXN -> PPi + H+ + IMP  (cytosol)
   Genes: SVTN_RS16945

34. IMP:L-aspartate ligase (GDP-forming) (rxn00838_c0), EC 6.3.4.4
   GTP + L-Aspartate + IMP -> Phosphate + GDP + 2 H+ + Adenylosuccinate  (cytosol)
   Genes: SVTN_RS17600

35. N6-(1,2-dicarboxyethyl)AMP AMP-lyase (fumarate-forming) (rxn00800_c0), EC 4.3.2.2
   Adenylosuccinate <-> AMP + Fumarate  (cytosol)
   Genes: SVTN_RS05675

36. 1-(5'-Phosphoribosyl)-5-amino-4-(N-succinocarboxamide)-imidazole AMP-lyase (rxn03136_c0), EC 4.3.2.2
   SAICAR <-> H+ + Fumarate + AICAR  (cytosol)
   Genes: SVTN_RS05675

37. Inosine 5'-monophosphate phosphohydrolase (rxn00831_c0), EC 3.1.3.5, 3.1.3.99
   H2O + IMP -> Phosphate + Inosine  (cytosol)
   Genes: SVTN_RS20425 and SVTN_RS28510

38. IMP:NAD+ oxidoreductase (rxn00834_c0), EC 1.1.1.205
   H2O + NAD + IMP <-> NADH + H+ + XMP  (cytosol)
   Genes: SVTN_RS00100 and SVTN_RS03250 and SVTN_RS00065 and SVTN_RS00130 and SVTN_RS06690 and SVTN_RS23195 and SVTN_RS38545 and SVTN_RS00010

39. Xanthosine-5'-phosphate:ammonia ligase (AMP-forming) (rxn00916_c0), EC 6.3.4.1, 6.3.5.2
   ATP + NH3 + XMP -> PPi + AMP + 3 H+ + GMP  (cytosol)

40. Deoxyinosine:orthophosphate ribosyltransferase (rxn01985_c0), EC 2.4.2.1, 2.4.2.4
   Phosphate + Deoxyinosine <-> HYXN + deoxyribose-1-phosphate  (cytosol)
   Genes: SVTN_RS23830

41. Deoxyadenosine:orthophosphate ribosyltransferase (rxn01859_c0), EC 2.4.2.1
   Phosphate + Deoxyadenosine <-> Adenine + deoxyribose-1-phosphate  (cytosol)
   Genes: SVTN_RS23830

42. AMP:diphosphate phospho-D-ribosyltransferase (rxn00139_c0), EC 2.4.2.7, 2.4.2.8
   PRPP + Adenine -> PPi + AMP + H+  (cytosol)
   Genes: SVTN_RS06930

43. Adenosine:phosphate alpha-D-ribosyltransferase (rxn01138_c0), EC 2.4.2.1
   Phosphate + Adenosine <-> Adenine + Ribose 1-phosphate  (cytosol)
   Genes: SVTN_RS23830

44. ATP:adenosine 5'-phosphotransferase (rxn00134_c0), EC 2.7.1.20, 2.7.1.74
   ATP + Adenosine <-> ADP + AMP + H+  (cytosol)
   Genes: SVTN_RS03350 and SVTN_RS21130 and SVTN_RS10475

45. Adenosine aminohydrolase (rxn01137_c0), EC 3.5.4.4
   H2O + H+ + Adenosine -> NH3 + Inosine  (cytosol)
   Genes: SVTN_RS27380 and SVTN_RS23740 and SVTN_RS22605 and SVTN_RS30870 and SVTN_RS12590

46. 1-(5-Phosphoribosyl)-5-amino-4-carboxyimidazole:L-aspartate ligase (ADP-forming) (rxn03147_c0), EC 6.3.2.6
   ATP + L-Aspartate + 5'-Phosphoribosyl-4-carboxy-5-aminoimidazole -> ADP + Phosphate + H+ + SAICAR  (cytosol)
   Genes: SVTN_RS19940

47. ATP:IDP phosphotransferase (rxn00515_c0), EC 2.7.4.6
   ATP + IDP <-> ADP + ITP  (cytosol)
   Genes: SVTN_RS12930

48. ADPribose ribophosphohydrolase (rxn00775_c0), EC 3.6.1.-, 3.6.1.13, 3.6.1.21
   H2O + ADPribose -> AMP + 2 H+ + ribose-5-phosphate  (cytosol)
   Genes: SVTN_RS08500 and SVTN_RS01775

49. 2'-Deoxyadenosine 5'-diphosphate:oxidized-thioredoxin 2'-oxidoreductase (rxn05231_c0), EC 1.17.4.1
   ADP + trdrd -> H2O + dADP + trdox  (cytosol)
   Genes: SVTN_RS25310 or SVTN_RS25315

50. ATP:dAMP phosphotransferase (rxn01127_c0), EC 2.7.4.11, 2.7.4.3
   ATP + H+ + dAMP <-> ADP + dADP  (cytosol)
   Genes: SVTN_RS22935

51. ATP:dADP phosphotransferase (rxn00839_c0), EC 2.7.4.6
   ATP + dADP <-> ADP + dATP  (cytosol)
   Genes: SVTN_RS12930

52. ATP:sulfate adenylyltransferase (rxn00379_c0), EC 2.7.7.4
   ATP + Sulfate <-> PPi + APS  (cytosol)
   Genes: SVTN_RS29575 or SVTN_RS29570

53. ATP:adenylylsulfate 3'-phosphotransferase (rxn00361_c0), EC 2.7.1.25
   ATP + APS <-> ADP + 3-phosphoadenylylsulfate + H+  (cytosol)
   Genes: SVTN_RS29580

54. ATP:GTP 3'-diphosphotransferase (rxn00303_c0), EC 2.7.6.5
   ATP + GTP <-> AMP + 2 H+ + Guanosine 5'-triphosphate,3'-diphosphate  (cytosol)
   Genes: (SVTN_RS28005 and SVTN_RS06925 and SVTN_RS40935) or SVTN_RS33485

55. ATP diphosphate-lyase (cyclizing; 3',5'-cyclic-AMP-forming) (rxn00065_c0), EC 4.6.1.1
   ATP -> PPi + H+ + cAMP  (cytosol)
   Genes: (SVTN_RS18660 and SVTN_RS23895 and SVTN_RS12900) or (SVTN_RS18660 and SVTN_RS23895 and SVTN_RS12900)

56. 2',3'-Cyclic AMP 3'-nucleotidohydrolase (rxn02521_c0), EC 3.1.4.16
   H2O + 2',3'-Cyclic AMP -> H+ + 3'-AMP  (cytosol)
   Genes: SVTN_RS09680

57. 2',3'-Cyclic GMP 3'-nucleotidohydrolase (rxn03483_c0), EC 3.1.4.16
   H2O + 2',3'-Cyclic GMP -> H+ + Gp  (cytosol)
   Genes: SVTN_RS09680

58. 2'-Deoxyguanosine 5'-diphosphate:oxidized-thioredoxin 2'-oxidoreductase (rxn05233_c0), EC 1.17.4.1
   GDP + trdrd -> H2O + dGDP + trdox  (cytosol)
   Genes: SVTN_RS25310 or SVTN_RS25315

59. ATP:(d)GMP phosphotransferase (rxn01509_c0), EC 2.7.4.12, 2.7.4.8
   ATP + H+ + dGMP <-> ADP + dGDP  (cytosol)
   Genes: SVTN_RS06750

60. ATP:dGDP phosphotransferase (rxn01353_c0), EC 2.7.4.6
   ATP + dGDP <-> ADP + dGTP  (cytosol)
   Genes: SVTN_RS12930

61. ATP:carbamate phosphotransferase (rxn00114_c0), EC 2.7.2.2
   ATP + CO2 + NH3 <-> ADP + 2 H+ + Carbamoylphosphate  (cytosol)
   Genes: SVTN_RS30855

62. 2'-Deoxyguanosine 5'-monophosphate phosphohydrolase (rxn01445_c0), EC 3.1.3.5
   H2O + dGMP -> Phosphate + Deoxyguanosine  (cytosol)
   Genes: SVTN_RS20425 and SVTN_RS28510

63. ATP:deoxyguanosine 5'-phosphotransferase (rxn01444_c0), EC 2.7.1.113
   ATP + Deoxyguanosine <-> ADP + H+ + dGMP  (cytosol)
   Genes: SVTN_RS33995

64. ATP:deoxyadenosine 5'-phosphotransferase (rxn01508_c0), EC 2.7.1.76
   ATP + Deoxyadenosine <-> ADP + H+ + dAMP  (cytosol)
   Genes: SVTN_RS33995

65. 2'-Deoxyadenosine 5'-monophosphate phosphohydrolase (rxn01507_c0), EC 3.1.3.5
   H2O + dAMP -> Phosphate + Deoxyadenosine  (cytosol)
   Genes: SVTN_RS20425 and SVTN_RS28510

66. Deoxyadenosine aminohydrolase (rxn01858_c0), EC 3.5.4.4
   H2O + H+ + Deoxyadenosine -> NH3 + Deoxyinosine  (cytosol)
   Genes: SVTN_RS27380 and SVTN_RS23740 and SVTN_RS22605 and SVTN_RS30870 and SVTN_RS12590